Bacterial secretion system - Salmonella enterica subsp. enterica serovar Thompson
KEGG pathway sene03070
Organism: Salmonella enterica subsp. enterica serovar Thompson (Prokaryotes > Bacteria > Enterobacteria > Salmonella)
Genes are placed on KEGG's reference pathway by orthology. The organism may not use every step.
Class: Environmental Information Processing > Membrane transport

## Genes
* tolC (IA1_15400): outer membrane channel protein [K12340]
* IA1_06935: type III secretion system needle protein SsaG [K03221]
* IA1_13740: type III secretion system needle complex protein PrgI [K03221]
* IA1_06875: outer membrane secretin SsaC [K03219]
* IA1_06950: type III secretion system lipoprotein SsaJ [K03222]
* ssaR (IA1_07000): flagellar biosynthesis protein FliP [K03226]
* fliQ (IA1_07005): flagellar biosynthesis protein FliQ [K03227]
* IA1_07010: type III secretion system protein SsaT [K03228]
* IA1_07015: secretion system apparatus protein SsaU [K03229]
* IA1_06975: secretion system apparatus protein SsaV [K03230]
* IA1_13855: type III secretion system protein InvA [K03230]
* IA1_06980: type III secretion system ATPase [K03224; EC 7.4.2.8]
* IA1_06995: type III secretion system protein SsaQ [K03225]
* IA1_13830: type III secretion system protein SpaO [K03225]
* secD (IA1_02180): preprotein translocase subunit SecD [K03072]
* IA1_02185: preprotein translocase subunit SecF [K03074]
* secE (IA1_20170): preprotein translocase subunit SecE [K03073]
* secG (IA1_15935): preprotein translocase subunit SecG [K03075]
* secY (IA1_16580): preprotein translocase subunit SecY [K03076]
* yajC (IA1_02175): preprotein translocase subunit YajC [K03210]
* IA1_18685: membrane protein insertase [K03217]
* secA (IA1_00685): preprotein translocase subunit SecA [K03070; EC 7.4.2.8]
* IA1_00680: SecA regulator SecM [K13301]
* IA1_17320: cell division protein FtsY [K03110]
* IA1_17990: preprotein translocase subunit SecB [K03071]
* IA1_13105: signal recognition particle protein Srp54 [K03106; EC 3.6.5.4]
* tatA (IA1_19310): preprotein translocase subunit TatA [K03116]
* IA1_19315: translocase [K03117]
* IA1_19320: twin-arginine protein translocation system subunit TatC [K03118]
* tatE (IA1_03310): preprotein translocase subunit TatE [K03425]
* IA1_01535: type VI secretion protein Vgr [K11904]
* IA1_01465: Hcp1 family type VI secretion system effector [K11903]
* IA1_01480: Hcp1 family type VI secretion system effector [K11903]
* IA1_15120: hypothetical protein [K11903]
* IA1_01485: outer membrane lipoprotein [K11906]
* IA1_01510: membrane protein [K11891]
* IA1_01495: membrane protein [K11892]
* IA1_01450: protein disaggregation chaperone [K11907]
